One subsystem of AGORA2 Staphylococcus aureus M1229, a genome-scale metabolic model of Staphylococcus aureus M1229, version 2.01: 5 reactions and 4 genes.

reaction | equation | compartment | EC | gene rule | PMID
Propanoate:CoA ligase (AMP-forming) irreversible | ATP + proton + Propionate => Propinol adenylate + Diphosphate | cytosol | - | U7A_RS08030 | -
Propinol Adenylate:Coa Ligase (AMP-Forming) Ec:6.2.1.17 Ec:6.2.1.1 | Propinol adenylate + Coenzyme A <=> AMP + proton + Propanoyl-CoA | cytosol | 6.2.1.17 | U7A_RS08030 | -
ATP:(R)-Glycerate 3-Phosphotransferase Ec:2.7.1.31 | ATP + D-glycerate => 3-Phospho-D-glycerate + ADP + proton | cytosol | 2.7.1.31 | U7A_RS11645 or U7A_RS16550 | -
Isocitrate:NADP+ Oxidoreductase (Decarboxylating) Ec:1.1.1.42 | Isocitrate + Nicotinamide adenine dinucleotide phosphate <=> oxalatosuccinate(3-) + proton + Nicotinamide adenine dinucleotide phosphate - reduced | cytosol | 1.1.1.42 | U7A_RS07840 | -
Oxalosuccinate:NADP+ Oxidoreductase (Decarboxylating) Ec:1.1.1.42 | oxalatosuccinate(3-) + proton => 2-Oxoglutarate + Carbon dioxide | cytosol | 1.1.1.42 | U7A_RS07840 | -

Subsystem: Unassigned